iCyj826 (Fxe/biomodels): D-Glutamine and D-glutamate metabolism
Organism: an organism or community that the file does not name
3 reactions and 3 genes.
The model file names no subsystems; reactions are grouped by the subsystem or pathway that their identifiers have in BiGG, VMH, KEGG or MetaCyc, so a group may be only a fragment of its pathway.

1. L-Glutamate racemase (rxn00193), EC 5.1.1.3
   L-Glutamate <-> D-Glutamate  (cytosol)
   Genes: Cyan7822_1098

2. UDP-N-acetylmuramoyl-L-alanine:D-glutamate ligase(ADP-forming) (rxn02008), EC 6.3.2.9
   ATP + D-Glutamate + UDP-N-acetylmuramoyl-L-alanine -> H+ + ADP + Phosphate + UDP-N-acetylmuramoyl-L-alanyl-D-glutamate  (cytosol)
   Genes: Cyan7822_4994

3. UDP-N-acetylmuramate:L-alanine ligase (ADP-forming) (rxn02286), EC 6.3.2.8
   L-Alanine + ATP + UDP-MurNAc -> H+ + ADP + Phosphate + UDP-N-acetylmuramoyl-L-alanine  (cytosol)
   Genes: Cyan7822_4637